One subsystem of Gonzalez2010_N_pharaonis_metabolism (ankueken/network_reduction_by_balanced_complexes), a genome-scale metabolic model of an organism or community that the file does not name: 14 reactions.
The model file names no subsystems; reactions are grouped by the subsystem or pathway that their identifiers have in BiGG, VMH, KEGG or MetaCyc, so a group may be only a fragment of its pathway.

1. 4.4.1.1; 4.4.1.8
   H2O + L-Cysteine => NH3 + Pyruvate + Hydrogen sulfide + 2 H+  (intracellular)

2. O-Acetyl-L-homoserine acetate-lyase (adding methanethiol)
   O-Acetyl-L-homoserine + Hydrogen sulfide => Acetate + L-Homocysteine  (intracellular)

3. 5-Methyltetrahydropteroyltri-L-glutamate:L-homocysteine
   5-Methyltetrahydropteroyltri-L-glutamate + L-Homocysteine => Tetrahydropteroyltri-L-glutamate + L-Methionine  (intracellular)

4. ATP:L-methione S-adenosyltransferase
   H2O + ATP + L-Methionine => Pyrophosphate + S-Adenosyl-L-methionine + Orthophosphate + H+  (intracellular)

5. S-Adenosyl-L-homocysteine hydrolase
   Adenosine + L-Homocysteine => H2O + S-Adenosyl-L-homocysteine  (intracellular)

6. S-Adenosyl-L-homocysteine hydrolase
   H2O + S-Adenosyl-L-homocysteine => Adenosine + L-Homocysteine  (intracellular)

7. O3-Acetyl-L-serine acetate-lyase (adding hydrogen sulfide)
   O-Acetyl-L-serine + Hydrogen sulfide + H+ => Acetate + L-Cysteine  (intracellular)

8. O-Acetyl-L-homoserine succinate-lyase (adding cysteine)
   O-Acetyl-L-homoserine + L-Cysteine => L-Cystathionine + Acetate + H+  (intracellular)

9. L-Cystathionine L-homocysteine-lyase (deaminating)
   H2O + L-Cystathionine => NH3 + Pyruvate + H+ + L-Homocysteine  (intracellular)

10. 2.3.1.30
   Acetyl-CoA + L-Serine => CoA + O-Acetyl-L-serine  (intracellular)

11. 2.3.1.30
   CoA + O-Acetyl-L-serine => Acetyl-CoA + L-Serine  (intracellular)

12. Acetyl-CoA:L-homoserine O-acetyltransferase
   Acetyl-CoA + L-Homoserine => CoA + O-Acetyl-L-homoserine  (intracellular)

13. 2.6.1.1
   L-Cysteate + 2-Oxoglutarate + H+ => 3-Sulfopyruvate + L-Glutamate  (intracellular)

14. 2.6.1.1
   3-Sulfopyruvate + L-Glutamate => L-Cysteate + 2-Oxoglutarate + H+  (intracellular)

Subsystem: Cysteine and methionine metabolism